One subsystem of GCA_000024945.1 (dienerlab/2026_strain_course), a genome-scale metabolic model of an organism or community that the file does not name: 12 reactions and 1 gene.

- L-Tyrosine + 4-methylthio 2-oxobutyrate <=> L-Methionine + p-hydroxyphenylpyruvate in the cytosol. methionine aminotransferase (EC 2.6.1.1, 2.6.1.57, 2.6.1.5, 2.6.1.27), encoded by CP001820_1_133.
- L-Glutamate + 4-methylthio 2-oxobutyrate <=> 2-Oxoglutarate + L-Methionine in the cytosol. 2-keto-4-methylthiobutyrate transamination (EC 2.6.1.1, 2.6.1.57, 2.6.1.27), encoded by CP001820_1_133. KEGG R07396; MetaNetX MNXR95923.
- 2-Oxoglutarate + L-Aspartate <=> L-Glutamate + Oxaloacetate in the cytosol. L-Aspartate:2-oxoglutarate aminotransferase (EC 2.6.1.1, 2.6.1.57, 2.6.1.27), encoded by CP001820_1_133. KEGG R00355; MetaNetX MNXR96079.
- 2-Oxoglutarate + L-Tryptophan <=> L-Glutamate + Indolepyruvate in the cytosol. L-Tryptophan:2-oxoglutarate aminotransferase (EC 2.6.1.1, 2.6.1.57, 2.6.1.27), encoded by CP001820_1_133. KEGG R00684; MetaNetX MNXR104947.
- 2-Oxoglutarate + L-Phenylalanine <=> L-Glutamate + Phenylpyruvate in the cytosol. L-Phenylalanine:2-oxoglutarate aminotransferase (EC 2.6.1.1, 2.6.1.57, 2.6.1.27), encoded by CP001820_1_133. MetaNetX MNXR102631.
- 2-Oxoglutarate + L-Tyrosine <=> L-Glutamate + p-hydroxyphenylpyruvate in the cytosol. L-Tyrosine:2-oxoglutarate aminotransferase (EC 2.6.1.1, 2.6.1.57, 2.6.1.27), encoded by CP001820_1_133. KEGG R00734; MetaNetX MNXR105000.
- 2-Oxoglutarate + L-Cysteine <=> L-Glutamate + Mercaptopyruvate in the cytosol. L-Cysteine:2-oxoglutarate aminotransferase (EC 2.6.1.1, 2.6.1.57, 2.6.1.27), encoded by CP001820_1_133. KEGG R00895, R00896; MetaNetX MNXR96990.
- 2-Oxoglutarate + L-Cysteate <=> L-Glutamate + 3-Sulfopyruvate in the cytosol. L-Cysteate:2-oxoglutarate aminotransferase (EC 2.6.1.1, 2.6.1.57, 2.6.1.27), encoded by CP001820_1_133. KEGG R02433; MetaNetX MNXR95161.
- 2-Oxoglutarate + 3-Sulfinoalanine <=> L-Glutamate + 3-Sulfinopyruvate in the cytosol. 3-Sulfino-L-alanine:2-oxoglutarate aminotransferase (EC 2.6.1.1, 2.6.1.57, 2.6.1.27), encoded by CP001820_1_133. KEGG R02619; MetaNetX MNXR107620.
- 2-Oxoglutarate + 5-Hydroxy-L-tryptophan <=> L-Glutamate + 5-Hydroxyindolepyruvate in the cytosol. 5-Hydroxy-L-tryptophan:2-oxoglutarate aminotransferase (EC 2.6.1.1, 2.6.1.57, 2.6.1.27), encoded by CP001820_1_133. MetaNetX MNXR107675.
- 2-Oxoglutarate + (2S,4R)-2-amino-4-hydroxypentanedioate <=> L-Glutamate + (2R)-2-hydroxy-4-oxopentanedioate in the cytosol. L-erythro-4-Hydroxyglutamate:2-oxoglutarate aminotransferase (EC 2.6.1.1, 2.6.1.57, 2.6.1.27), encoded by CP001820_1_133.
- Oxaloacetate + Pretyrosine <=> L-Aspartate + Prephenate in the cytosol. L-arogenate:2-oxoglutarate aminotransferase (EC 2.6.1.1, 2.6.1.57, 2.6.1.27), encoded by CP001820_1_133. KEGG R01731; MetaNetX MNXR107146.

Subsystem: L-tyrosine degradation IV (to 4-methylphenol)